Pathway: Carbon fixation in photosynthetic organisms - Helicobacter pylori oki673
KEGG pathway hpyg00710
Organism: Helicobacter pylori oki673 (Prokaryotes > Bacteria > Campylobacterota > Helicobacter)
Projected from a reference pathway through KEGG orthologs, so not all of it need apply to this organism.
Only part of this genome's gene assignments is listed here.
Class: Metabolism > Energy metabolism

Reductive pentose phosphate cycle (Calvin cycle) (module M00165, partly present)
1) CO2 + D-Ribulose 1,5-bisphosphate => 3-Phospho-D-glycerate. Reaction R00024.
2) 3-Phospho-D-glycerate => 3-Phospho-D-glyceroyl phosphate. ATP + 3-Phospho-D-glycerate <=> ADP + 3-Phospho-D-glyceroyl phosphate (R01512, EC 2.7.2.3). Catalysed by phosphoglycerate kinase: pgk (HPOKI673_06785).
3) 3-Phospho-D-glyceroyl phosphate => D-Glyceraldehyde 3-phosphate. D-Glyceraldehyde 3-phosphate + Orthophosphate + NAD+ <=> 3-Phospho-D-glyceroyl phosphate + NADH + H+ (R01061, EC 1.2.1.12). Catalysed by glyceraldehyde 3-phosphate dehydrogenase (phosphorylating): HPOKI673_04665, HPOKI673_06790.
4) D-Glyceraldehyde 3-phosphate <=> Glycerone phosphate (R01015, EC 5.3.1.1). Catalysed by triosephosphate isomerase (TIM): HPOKI673_01045.
5) D-Glyceraldehyde 3-phosphate + Glycerone phosphate => D-Fructose 1,6-bisphosphate. D-Fructose 1,6-bisphosphate <=> Glycerone phosphate + D-Glyceraldehyde 3-phosphate (R01068, EC 4.1.2.13). Catalysed by fructose-bisphosphate aldolase, class II: HPOKI673_00960.
6) D-Fructose 1,6-bisphosphate => D-Fructose 6-phosphate. D-Fructose 1,6-bisphosphate + H2O <=> D-Fructose 6-phosphate + Orthophosphate (R00762, EC 3.1.3.11). Catalysed by fructose-1,6-bisphosphatase I: HPOKI673_07755.
7) D-Fructose 6-phosphate + D-Glyceraldehyde 3-phosphate <=> D-Erythrose 4-phosphate + D-Xylulose 5-phosphate (R01067, EC 2.2.1.1). Catalysed by transketolase: HPOKI673_01895.
8) D-Erythrose 4-phosphate + Glycerone phosphate => Sedoheptulose 1,7-bisphosphate. Sedoheptulose 1,7-bisphosphate <=> Glycerone phosphate + D-Erythrose 4-phosphate (R01829, EC 4.1.2.13). Catalysed by fructose-bisphosphate aldolase, class II: HPOKI673_00960.
9) From the product of step 7: D-Erythrose 4-phosphate + D-Fructose 6-phosphate => Sedoheptulose 7-phosphate + D-Glyceraldehyde 3-phosphate. Sedoheptulose 7-phosphate + D-Glyceraldehyde 3-phosphate <=> D-Erythrose 4-phosphate + D-Fructose 6-phosphate (R08575, EC 2.2.1.2). Catalysed by transaldolase: HPOKI673_07470.
10) From the product of step 8: Sedoheptulose 1,7-bisphosphate => Sedoheptulose 7-phosphate. Reaction R01845.
11) Sedoheptulose 7-phosphate + D-Glyceraldehyde 3-phosphate <=> D-Ribose 5-phosphate + D-Xylulose 5-phosphate (R01641, EC 2.2.1.1). Catalysed by transketolase: HPOKI673_01895.
12) D-Ribose 5-phosphate <=> D-Ribulose 5-phosphate (R01056, EC 5.3.1.6). Catalysed by ribose 5-phosphate isomerase B: HPOKI673_02920.
13) From the product of step 11: D-Xylulose 5-phosphate => D-Ribulose 5-phosphate. D-Ribulose 5-phosphate <=> D-Xylulose 5-phosphate (R01529, EC 5.1.3.1). Catalysed by ribulose-phosphate 3-epimerase: HPOKI673_07750.
14) D-Ribulose 5-phosphate => D-Ribulose 1,5-bisphosphate. Reaction R01523.
